One subsystem of EMBL GEMs Butyrivibrio proteoclasticus P6B7, a genome-scale metabolic model of Butyrivibrio proteoclasticus P6B7: 18 reactions and 10 genes.
The model file names no subsystems; reactions are grouped by the subsystem or pathway that their identifiers have in BiGG, VMH, KEGG or MetaCyc, so a group may be only a fragment of its pathway.

1. Homoserine O trans acetylase, EC 2.3.1.31
   Acetyl-CoA + L-Homoserine <-> CoA + O Acetyl L homoserine  (cytosol)
   Genes: WP_026651238.1 or WP_026653558.1

2. O acetylhomoserine  thiol  lyase, EC 2.5.1.49
   Hydrogen sulfide + O Acetyl L homoserine -> Acetate + H+ + L-Homocysteine  (cytosol)
   Genes: WP_026652377.1 or WP_026653558.1 or WP_081779868.1

3. Methionine synthase, EC 2.1.1.13
   5-Methyltetrahydrofolate + L-Homocysteine -> H+ + L-Methionine + 5,6,7,8-Tetrahydrofolate  (cytosol)
   Genes: WP_026652211.1 or WP_026653868.1

4. Methionine adenosyltransferase, EC 2.5.1.6
   ATP + H2O + L-Methionine -> S-Adenosyl-L-methionine + Phosphate + Diphosphate  (cytosol)
   Genes: WP_026653049.1

5. Cytosine 5 methyltransferase, EC 2.1.1.37
   S-Adenosyl-L-methionine + Cytosine <-> S-Adenosyl-L-homocysteine + H+ + 5-Methylcytosine  (cytosol)

6. S-adenosylhomocysteine nucleosidase, EC 3.2.2.9
   S-Adenosyl-L-homocysteine + H2O -> Adenine + S-Ribosyl-L-homocysteine  (cytosol)
   Genes: WP_026651395.1

7. S-ribosylhomocysteine cleavage enzyme, EC 4.4.1.21
   S-Ribosyl-L-homocysteine -> 4,5-dihydroxy-2,3-pentanedione + L-Homocysteine  (cytosol)
   Genes: WP_026651396.1

8. 4,5-dihydroxy-2,3-pentanedione cyclization (spontaneous)
   4,5-dihydroxy-2,3-pentanedione -> H2O + 4-hydroxy-5-methyl-3(2H)-furanone  (cytosol)
   Genes: none (spontaneous)

9. METS, EC 2.1.1.13
   5-Methyltetrahydrofolate + L-Homocysteine -> L-Methionine + 5,6,7,8-Tetrahydrofolate  (cytosol)
   Genes: WP_026653868.1

10. Methionine g lyase, EC 4.4.1.11
   H2O + L-Methionine -> 2-Oxobutanoate + Ammonium + Methanethiol  (cytosol)

11. Metb1, EC 2.5.1.48
   L-Cysteine + O Acetyl L homoserine -> Acetate + L-Cystathionine + H+  (cytosol)
   Genes: WP_081779868.1

12. Cystathionine g lyase, EC 4.4.1.1
   L-Cystathionine + H2O -> 2-Oxobutanoate + L-Cysteine + Ammonium  (cytosol)
   Genes: WP_081779868.1

13. O-succinylhomoserine lyase (L-cysteine), EC 2.5.1.48
   L-Cysteine + O-Succinyl-L-homoserine -> L-Cystathionine + H+ + Succinate  (cytosol)
   Genes: WP_026653558.1 or WP_081779868.1

14. Cystathionine b-lyase, EC 4.4.1.8
   L-Cystathionine + H2O -> L-Homocysteine + Ammonium + Pyruvate  (cytosol)
   Genes: WP_026651773.1 or WP_081779868.1

15. Homoserine O-succinyltransferase, EC 2.3.1.46
   L-Homoserine + Succinyl-CoA -> CoA + O-Succinyl-L-homoserine  (cytosol)
   Genes: WP_026651238.1

16. O succinylhomoserine lyase  H2S, EC 2.5.1.-, 2.5.1.48
   Hydrogen sulfide + O-Succinyl-L-homoserine -> L-Homocysteine + Succinate  (cytosol)
   Genes: WP_081779868.1

17. O-succinylhomoserine lyase (H2S), EC 2.5.1.48
   Hydrogen sulfide + O-Succinyl-L-homoserine -> H+ + L-Homocysteine + Succinate  (cytosol)
   Genes: WP_026653558.1 or WP_081779868.1

18. O succinylhomoserine lyase  elimination   reversible, EC 4.2.99.9
   H2O + O-Succinyl-L-homoserine -> 2-Oxobutanoate + H+ + Ammonium + Succinate  (cytosol)
   Genes: WP_081779868.1

Genes: WP_026651395.1, WP_026652377.1, WP_026653558.1, WP_081779868.1, WP_026651773.1, WP_026651238.1, WP_026653049.1, WP_026652211.1, WP_026653868.1, WP_026651396.1

Subsystem: Methionine Metabolism